Glycolysis / Gluconeogenesis in Lachnoanaerobaculum saburreum 2 (metagenomic species pangenome msp_1788)
Subsystem of Gut microbiome atlas model msp_1788, a genome-scale metabolic model of Lachnoanaerobaculum saburreum 2 (metagenomic species pangenome msp_1788). It holds 23 reactions.
The model file names no subsystems; reactions are grouped by the subsystem or pathway that their identifiers have in BiGG, VMH, KEGG or MetaCyc, so a group may be only a fragment of its pathway.

reaction | equation | compartment | EC | gene rule | PMID
ATP:oxaloacetate carboxy-lyase (transphosphorylating) | ATP + Oxaloacetate + H+ => ADP + CO2 + Phosphoenolpyruvate | cytosol | 4.1.1.49 | - | -
ATP:pyruvate O2-phosphotransferase | ADP + Phosphoenolpyruvate => ATP + Pyruvate | cytosol | 2.7.1.40 | - | -
pyruvate:thiamin diphosphate acetaldehydetransferase | Pyruvate + TPP + H+ => CO2 + 2-Hydroxyethyl-ThPP | cytosol | 1.2.4.1, 2.2.1.6, 4.1.1.1 | - | -
(S)-Lactate:NAD+ oxidoreductase | NADH + Pyruvate + H+ => NAD + L-Lactate | cytosol | 1.1.1.27 | - | -
pyruvate:ferredoxin 2-oxidoreductase (CoA-acetylating) | CoA + Pyruvate + 2 Oxidizedferredoxin => CO2 + Acetyl-CoA + 2 H+ + 2 Reducedferredoxin | cytosol | 1.2.7.1 | - | -
2-Phospho-D-glycerate hydro-lyase | 2-Phospho-D-glycerate <=> H2O + Phosphoenolpyruvate | cytosol | 4.2.1.11 | - | -
Ethanol:NADP+ oxidoreductase | NADP + Ethanol <=> NADPH + H+ + Acetaldehyde | cytosol | 1.1.1.2, 1.1.1.71 | - | -
Acetaldehyde:NAD+ oxidoreductase | H2O + NAD + Acetaldehyde => NADH + Acetate + 2 H+ | cytosol | 1.2.1.3, 1.2.1.5 | - | -
Ethanol:NAD+ oxidoreductase | NAD + Ethanol <=> NADH + H+ + Acetaldehyde | cytosol | 1.1.1.1, 1.1.1.71 | - | -
alpha-D-Glucose 1-phosphate 1,6-phosphomutase | Glucose-1-phosphate <=> D-glucose-6-phosphate | cytosol | 5.4.2.2, 5.4.2.5 | - | -
alpha-D-Glucose 6-phosphate ketol-isomerase | D-glucose-6-phosphate <=> beta-D-Glucose 6-phosphate | cytosol | 5.1.3.15, 5.3.1.9 | - | -
beta-D-Glucose 6-phosphate ketol-isomerase | beta-D-Glucose 6-phosphate <=> D-fructose-6-phosphate | cytosol | 5.3.1.9 | - | -
D-Glyceraldehyde-3-phosphate ketol-isomerase | Glyceraldehyde3-phosphate <=> Glycerone-phosphate | cytosol | 5.3.1.1 | - | -
D-Glyceraldehyde-3-phosphate:NAD+ oxidoreductase(phosphorylating) | NAD + Phosphate + Glyceraldehyde3-phosphate <=> NADH + 1,3-Bisphospho-D-glycerate | cytosol | 1.2.1.12, 1.2.1.13, 1.2.1.59 | - | -
ATP:3-phospho-D-glycerate 1-phosphotransferase | ADP + 1,3-Bisphospho-D-glycerate => ATP + H+ + 3-Phosphoglycerate | cytosol | 2.7.2.3 | - | -
2-Phospho-D-glycerate 2,3-phosphomutase | 2-Phospho-D-glycerate <=> 3-Phosphoglycerate | cytosol | 5.4.2.1, 5.4.2.4 | - | -
alpha-D-Glucose 1-epimerase | D-Glucose <=> beta-D-Glucose | cytosol | 5.1.3.3 | - | -
ATP:D-glucose 6-phosphotransferase | ATP + beta-D-Glucose => ADP + beta-D-Glucose 6-phosphate | cytosol | 2.7.1.1, 2.7.1.2 | - | -
Protein-N(pai)-phosphohistidine:sugar N(pai)-phosphotransferase | D-Glucose + H+ + Protein N-pros-phosphohistidine => D-glucose-6-phosphate + Protein histidine | cytosol | 2.7.1.69 | - | -
Protein-N(pai)-phosphohistidine:sugar N(pai)-phosphotransferase | H+ + Salicin + Protein N-pros-phosphohistidine => Salicin-6P + Protein histidine | cytosol | 2.7.1.69 | - | -
Salicin 6-phosphate glucohydrolase | H2O + Salicin-6P => beta-D-Glucose 6-phosphate + Saligenin | cytosol | 3.2.1.86 | - | -
Protein-N(pai)-phosphohistidine:sugar N(pai)-phosphotransferase | H+ + Ursin + Protein N-pros-phosphohistidine => Arbutin-6P + Protein histidine | cytosol | 2.7.1.69 | - | -
Arbutin 6-phosphate glucohydrolase | H2O + Arbutin-6P => Quinol + beta-D-Glucose 6-phosphate | cytosol | 3.2.1.86 | - | -